One subsystem of AGORA2 Streptococcus pneumoniae 2081074, a genome-scale metabolic model of Streptococcus pneumoniae 2081074, version 2.01: 123 reactions and 15 genes.

1. 14-methyl-hexa-decanoyl-ACP[acyl-carrier-protein] transferase, EC 2.3.1.180
   14-methyl-hexa-decanoyl-ACP + CoA <=> acyl carrier protein + fa12coa,Anteiso-C17:0 CoA Anteisoheptadecanoyl-CoA  (cytosol)
   Genes: AMCSP09_RS05640
   MetaNetX MNXR53361

2. 2-methylbutanoyl-CoA[acyl-carrier-protein] transferase, EC 2.3.1.180
   2-methylbutanoyl-CoA(4-) + acyl carrier protein <=> 2-methylbutanoyl-ACP,2-methylbutyryl-ACP + CoA  (cytosol)
   Genes: AMCSP09_RS05640
   MetaNetX MNXR53357

3. 12-methyl-tetra-decanoyl-ACP[acyl-carrier-protein] transferase, EC 2.3.1.180
   12-methyl-tetra-decanoyl-ACP + CoA <=> acyl carrier protein + fa4coa,Anteiso-C15:0 CoA Anteisopentadecanoyl-CoA  (cytosol)
   Genes: AMCSP09_RS05640
   MetaNetX MNXR53360

4. 2-methylpropionyl-CoA[acyl-carrier-protein] transferase, EC 2.3.1.180
   acyl carrier protein + isobutyryl-CoA(4-) <=> 2-methylpropionyl-ACP,isobutyryl-ACP + CoA  (cytosol)
   Genes: AMCSP09_RS05640
   MetaNetX MNXR53359

5. 14-methyl-pentadecanoyl-ACP[acyl-carrier-protein] transferase, EC 2.3.1.180
   14-methyl-pentadecanoyl-ACP + CoA <=> acyl carrier protein + fa6coa,Iso-C16:0 CoA Isohexadecanoyl-CoA  (cytosol)
   Genes: AMCSP09_RS05640
   MetaNetX MNXR53365

6. 15-methyl-hexa-decanoyl-ACP[acyl-carrier-protein] transferase, EC 2.3.1.180
   15-methyl-hexa-decanoyl-ACP + CoA <=> acyl carrier protein + fa11coa, Iso-C17:0 CoA Isoheptadecanoyl-CoA  (cytosol)
   Genes: AMCSP09_RS05640
   MetaNetX MNXR53363

7. 13-methyl-tetra-decanoyl-ACP[acyl-carrier-protein] transferase, EC 2.3.1.180
   13-methyl-tetra-decanoyl-ACP + CoA <=> acyl carrier protein + fa3coa,Iso-C15:0 CoA Isopentadecanoyl-CoA  (cytosol)
   Genes: AMCSP09_RS05640
   MetaNetX MNXR53362

8. 12-methyl-tridecanoyl-ACP[acyl-carrier-protein] transferase, EC 2.3.1.180
   12-methyl-tridecanoyl-ACP + CoA <=> acyl carrier protein + fa1coa,Iso-C14:0 CoA Isotetradecanoyl-CoA  (cytosol)
   Genes: AMCSP09_RS05640
   MetaNetX MNXR53364

9. 3-methylbutanoyl-CoA[acyl-carrier-protein] transferase, EC 2.3.1.180
   acyl carrier protein + Isovaleryl-CoA <=> 3-methylbutanoyl-ACP,isovaleryl-ACP + CoA  (cytosol)
   Genes: AMCSP09_RS05640
   MetaNetX MNXR53358

10. hexadecanoyl-ACP[acyl-carrier-protein] transferase, EC 2.3.1.180
   CoA + Palmitoyl-ACP (n-C16:0ACP) <=> acyl carrier protein + Palmitoyl-CoA (n-C16:0CoA)  (cytosol)
   Genes: AMCSP09_RS05640
   MetaNetX MNXR78083

11. stearyl-ACP[acyl-carrier-protein] transferase, EC 2.3.1.180
   CoA + Octadecanoyl-ACP (n-C18:0ACP) <=> acyl carrier protein + Stearoyl-CoA (n-C18:0CoA)  (cytosol)
   Genes: AMCSP09_RS05640
   MetaNetX MNXR53368

12. tetradecanoyl-ACP[acyl-carrier-protein] transferase, EC 2.3.1.180
   CoA + Myristoyl-ACP (n-C14:0ACP) <=> acyl carrier protein + Tetradecanoyl-CoA (n-C14:0CoA)  (cytosol)
   Genes: AMCSP09_RS05640
   MetaNetX MNXR53366

13. myristoyl-1-acylglycerol-3-phosphate O-acyltransferase, EC 2.3.1.51
   1-tetradecanoyl-sn-glycerol 3-phosphate + Tetradecanoyl-CoA (n-C14:0CoA) => CoA + 1,2-ditetradecanoyl-sn-glycerol 3-phosphate  (cytosol)
   Genes: AMCSP09_RS11705
   MetaNetX MNXR94333

14. CDP-diacylglycerol synthetase (n-C14:0), EC 2.7.7.41
   CTP + H+ + 1,2-ditetradecanoyl-sn-glycerol 3-phosphate => CDP-1,2-ditetradecanoylglycerol + Diphosphate  (cytosol)
   Genes: AMCSP09_RS04890
   MetaNetX MNXR82152

15. Phosphatidylglycerol synthase (n-C14:0), EC 2.7.8.5
   CDP-1,2-ditetradecanoylglycerol + Glycerol 3-phosphate => CMP + H+ + Phosphatidylglycerophosphate (ditetradecanoyl, n-C14:0)  (cytosol)
   Genes: AMCSP09_RS13905
   MetaNetX MNXR69693

16. phosphatidylglycerol phosphate phosphatase (n-C14:0), EC 3.1.3.27
   H2O + Phosphatidylglycerophosphate (ditetradecanoyl, n-C14:0) => Phosphatidylglycerol (ditetradecanoyl, n-C14:0) + phosphate  (cytosol)
   Genes: AMCSP09_RS06370
   MetaNetX MNXR94243

17. myristoyl-cardiolipin synthase, EC 2.7.8.-
   2 Phosphatidylglycerol (ditetradecanoyl, n-C14:0) <=> cardiolipin (tetratetradecanoyl, n-C14:0) + Glycerol  (cytosol)
   Genes: AMCSP09_RS04585
   MetaNetX MNXR94338

18. palmitoyl-cardiolipin synthase, EC 2.7.8.-
   2 Phosphatidylglycerol (dihexadecanoyl, n-C16:0) <=> cardiolipin (tetrahexadecanoyl, n-C16:0) + Glycerol  (cytosol)
   Genes: AMCSP09_RS04585
   MetaNetX MNXR80553

19. stearoyl-cardiolipin synthase, EC 2.7.8.-
   2 Phosphatidylglycerol (dioctadecanoyl, n-C18:0) <=> cardiolipin (tetraoctadecanoyl, n-C18:0) + Glycerol  (cytosol)
   Genes: AMCSP09_RS04585
   MetaNetX MNXR80555

20. anteisopentadecanoyl-cardiolipin synthase, EC 2.7.8.-
   2 Phosphatidylglycerol (12-methyl-tetradecanoyl, anteiso-C15) <=> cardiolipin (12-methyl-tetradecanoyl, anteiso-C15) + Glycerol  (cytosol)
   Genes: AMCSP09_RS04585
   MetaNetX MNXR80560

21. anteisoheptadecanoyl-cardiolipin synthase, EC 2.7.8.-
   2 Phosphatidylglycerol (14-methyl-hexadecanoyl, anteiso-C17) <=> cardiolipin (14-methyl-hexadecanoyl, anteiso-C17) + Glycerol  (cytosol)
   Genes: AMCSP09_RS04585
   MetaNetX MNXR80557

22. isotetradecanoyl-cardiolipin synthase, EC 2.7.8.-
   2 Phosphatidylglycerol (12-methyltridecanoyl, iso-C14) <=> cardiolipin (12-methyl-tridecanoyl, iso-C14) + Glycerol  (cytosol)
   Genes: AMCSP09_RS04585
   MetaNetX MNXR80558

23. isopentadecanoyl-cardiolipin synthase, EC 2.7.8.-
   2 Phosphatidylglycerol (13-methyltetradecanoyl, iso-C15) <=> cardiolipin (13-methyl-tetradecanoyl, iso-C15) + Glycerol  (cytosol)
   Genes: AMCSP09_RS04585
   MetaNetX MNXR80559

24. isohexadecanoyl-cardiolipin synthase, EC 2.7.8.-
   2 Phosphatidylglycerol (14-methylpentadecanoyl, iso-C16) <=> cardiolipin (14-methyl-pentadecanoyl, iso-C16) + Glycerol  (cytosol)
   Genes: AMCSP09_RS04585
   MetaNetX MNXR80561

25. isoheptadecanoyl-cardiolipin synthase, EC 2.7.8.-
   2 Phosphatidylglycerol (15-methyl-hexadecanoyl, iso-C17) <=> cardiolipin (15-methyl-hexadecanoyl, iso-C17) + Glycerol  (cytosol)
   Genes: AMCSP09_RS04585
   MetaNetX MNXR80556

26. Glycerol dehydrogenase, EC 1.1.1.6
   Glycerol + NAD+ => glycerone + H+ + NADH  (cytosol)
   Genes: AMCSP09_RS04845
   MetaNetX MNXR69172

27. Glycerol Kinase, EC 2.7.1.30
   ATP + Glycerol => ADP + Glycerol 3-phosphate + H+  (cytosol)
   Genes: AMCSP09_RS13730
   Rhea 21647; KEGG R00847; MetaNetX MNXR100348

28. glycerol-3-phosphate acyltransferase (C12:0), EC 2.3.1.15
   Dodecanoyl-ACP (n-C12:0ACP) + Glycerol 3-phosphate => 1-acyl-sn-glycerol 3-phosphate(2-) + acyl carrier protein  (cytosol)
   Genes: AMCSP09_RS03855 and AMCSP09_RS05760
   MetaNetX MNXR55513

29. 1-tetradecanoyl-sn-glycerol 3-phosphate O-acyltransferase (n-C12:0), EC 2.3.1.51
   1-acyl-sn-glycerol 3-phosphate(2-) + Dodecanoyl-ACP (n-C12:0ACP) => acyl carrier protein + 1,2-didodecanoyl-sn-glycerol 3-phosphate  (cytosol)
   Genes: AMCSP09_RS11705
   MetaNetX MNXR68311

30. CDP-diacylglycerol synthetase (n-C12:0), EC 2.7.7.41
   CTP + H+ + 1,2-didodecanoyl-sn-glycerol 3-phosphate => CDP-1,2-didodecanoylglycerol + Diphosphate  (cytosol)
   Genes: AMCSP09_RS04890
   MetaNetX MNXR68647

31. Phosphatidylglycerol synthase (n-C12:0), EC 2.7.8.5
   CDP-1,2-didodecanoylglycerol + Glycerol 3-phosphate => CMP + H+ + Phosphatidylglycerophosphate (didodecanoyl, n-C12:0)  (cytosol)
   Genes: AMCSP09_RS13905
   MetaNetX MNXR69692

32. phosphatidylglycerol phosphate phosphatase (n-C14:0), EC 3.1.3.27
   H2O + Phosphatidylglycerophosphate (didodecanoyl, n-C12:0) => Phosphatidylglycerol (didodecanoyl, n-C12:0) + phosphate  (cytosol)
   Genes: AMCSP09_RS06370
   MetaNetX MNXR69680

33. glycerol-3-phosphate acyltransferase (C14:0), EC 2.3.1.15
   Glycerol 3-phosphate + Myristoyl-ACP (n-C14:0ACP) => 1-tetradecanoyl-sn-glycerol 3-phosphate + acyl carrier protein  (cytosol)
   Genes: AMCSP09_RS05760 and AMCSP09_RS03855
   MetaNetX MNXR69065

34. 1-tetradecanoyl-sn-glycerol 3-phosphate O-acyltransferase (n-C14:0), EC 2.3.1.51
   1-tetradecanoyl-sn-glycerol 3-phosphate + Myristoyl-ACP (n-C14:0ACP) => acyl carrier protein + 1,2-ditetradecanoyl-sn-glycerol 3-phosphate  (cytosol)
   Genes: AMCSP09_RS11705
   MetaNetX MNXR81582

35. glycerol-3-phosphate acyltransferase (C14:1), EC 2.3.1.15
   Glycerol 3-phosphate + cis-tetradec-7-enoyl-[acyl-carrier protein] (n-C14:1) => 1-tetradec-7-enoyl-sn-glycerol 3-phosphate + acyl carrier protein  (cytosol)
   Genes: AMCSP09_RS03855 and AMCSP09_RS05760
   MetaNetX MNXR69066

36. 1-tetradec-7-enoyl-sn-glycerol 3-phosphate O-acyltransferase (n-C14:1), EC 2.3.1.51
   1-tetradec-7-enoyl-sn-glycerol 3-phosphate + cis-tetradec-7-enoyl-[acyl-carrier protein] (n-C14:1) => acyl carrier protein + 1,2-ditetradec-7-enoyl-sn-glycerol 3-phosphate  (cytosol)
   Genes: AMCSP09_RS11705
   MetaNetX MNXR68313

37. CDP-diacylglycerol synthetase (n-C14:1), EC 2.7.7.41
   CTP + H+ + 1,2-ditetradec-7-enoyl-sn-glycerol 3-phosphate => CDP-1,2-ditetradec-7-enoylglycerol + Diphosphate  (cytosol)
   Genes: AMCSP09_RS04890
   MetaNetX MNXR68649

38. Phosphatidylglycerol synthase (n-C14:1), EC 2.7.8.5
   CDP-1,2-ditetradec-7-enoylglycerol + Glycerol 3-phosphate => CMP + H+ + Phosphatidylglycerophosphate (ditetradec-7-enoyl, n-C14:1)  (cytosol)
   Genes: AMCSP09_RS13905
   MetaNetX MNXR69694

39. phosphatidylglycerol phosphate phosphatase (n-C14:1), EC 3.1.3.27
   H2O + Phosphatidylglycerophosphate (ditetradec-7-enoyl, n-C14:1) => Phosphatidylglycerol (ditetradec-7-enoyl, n-C14:1) + phosphate  (cytosol)
   Genes: AMCSP09_RS06370
   MetaNetX MNXR94244

40. glycerol-3-phosphate acyltransferase (C16:0), EC 2.3.1.15
   Glycerol 3-phosphate + Palmitoyl-ACP (n-C16:0ACP) => 1-hexadecanoyl-sn-glycerol 3-phosphate + acyl carrier protein  (cytosol)
   Genes: AMCSP09_RS03855 and AMCSP09_RS05760
   MetaNetX MNXR69067

41. palmitoyl-1-acylglycerol-3-phosphate O-acyltransferase, EC 2.3.1.51
   1-hexadecanoyl-sn-glycerol 3-phosphate + Palmitoyl-CoA (n-C16:0CoA) => CoA + 1,2-dihexadecanoyl-sn-glycerol 3-phosphate  (cytosol)
   Genes: AMCSP09_RS11705
   MetaNetX MNXR94332

42. CDP-diacylglycerol synthetase (n-C16:0), EC 2.7.7.41
   CTP + H+ + 1,2-dihexadecanoyl-sn-glycerol 3-phosphate => CDP-1,2-dihexadecanoylglycerol + Diphosphate  (cytosol)
   Genes: AMCSP09_RS04890
   MetaNetX MNXR82153

43. Phosphatidylglycerol synthase (n-C16:0), EC 2.7.8.5
   CDP-1,2-dihexadecanoylglycerol + Glycerol 3-phosphate => CMP + H+ + Phosphatidylglycerophosphate (dihexadecanoyl, n-C16:0)  (cytosol)
   Genes: AMCSP09_RS13905
   MetaNetX MNXR69695

44. phosphatidylglycerol phosphate phosphatase (n-C16:0), EC 3.1.3.27
   H2O + Phosphatidylglycerophosphate (dihexadecanoyl, n-C16:0) => Phosphatidylglycerol (dihexadecanoyl, n-C16:0) + phosphate  (cytosol)
   Genes: AMCSP09_RS06370
   MetaNetX MNXR69683

45. 1-hexadecanoyl-sn-glycerol 3-phosphate O-acyltransferase (n-C16:0), EC 2.3.1.51
   1-hexadecanoyl-sn-glycerol 3-phosphate + Palmitoyl-ACP (n-C16:0ACP) => acyl carrier protein + 1,2-dihexadecanoyl-sn-glycerol 3-phosphate  (cytosol)
   Genes: AMCSP09_RS11705
   MetaNetX MNXR81583

46. glycerol-3-phosphate acyltransferase (C16:1), EC 2.3.1.15
   Glycerol 3-phosphate + cis-hexadec-9-enoyl-[acyl-carrier protein] (n-C16:1) => 1-hexadec-9-enoyl-sn-glycerol 3-phosphate + acyl carrier protein  (cytosol)
   Genes: AMCSP09_RS05760 and AMCSP09_RS03855
   MetaNetX MNXR82925

47. 1-hexadec-7-enoyl-sn-glycerol 3-phosphate O-acyltransferase (n-C16:1), EC 2.3.1.51
   1-hexadec-9-enoyl-sn-glycerol 3-phosphate + cis-hexadec-9-enoyl-[acyl-carrier protein] (n-C16:1) => acyl carrier protein + 1,2-dihexadec-9-enoyl-sn-glycerol 3-phosphate  (cytosol)
   Genes: AMCSP09_RS11705
   MetaNetX MNXR81585

48. CDP-diacylglycerol synthetase (n-C16:1), EC 2.7.7.41
   CTP + H+ + 1,2-dihexadec-9-enoyl-sn-glycerol 3-phosphate => CDP-1,2-dihexadec-9-enoylglycerol + Diphosphate  (cytosol)
   Genes: AMCSP09_RS04890
   MetaNetX MNXR68652

49. Phosphatidylglycerol synthase (n-C16:1), EC 2.7.8.5
   CDP-1,2-dihexadec-9-enoylglycerol + Glycerol 3-phosphate => CMP + H+ + Phosphatidylglycerophosphate (dihexadec-9-enoyl, n-C16:1)  (cytosol)
   Genes: AMCSP09_RS13905
   MetaNetX MNXR69697

50. phosphatidylglycerol phosphate phosphatase (n-C16:1), EC 3.1.3.27
   H2O + Phosphatidylglycerophosphate (dihexadec-9-enoyl, n-C16:1) => Phosphatidylglycerol (dihexadec-9-enoyl, n-C16:1) + phosphate  (cytosol)
   Genes: AMCSP09_RS06370
   MetaNetX MNXR69685

51. glycerol-3-phosphate acyltransferase (C18:0), EC 2.3.1.15
   Glycerol 3-phosphate + Octadecanoyl-ACP (n-C18:0ACP) => 1-octadecanoyl-sn-glycerol 3-phosphate + acyl carrier protein  (cytosol)
   Genes: AMCSP09_RS03855 and AMCSP09_RS05760
   MetaNetX MNXR82926

52. stearoyl-1-acylglycerol-3-phosphate O-acyltransferase, EC 2.3.1.51
   1-octadecanoyl-sn-glycerol 3-phosphate + Stearoyl-CoA (n-C18:0CoA) => CoA + 1,2-dioctadecanoyl-sn-glycerol 3-phosphate  (cytosol)
   Genes: AMCSP09_RS11705
   MetaNetX MNXR94334

53. CDP-diacylglycerol synthetase (n-C18:0), EC 2.7.7.41
   CTP + H+ + 1,2-dioctadecanoyl-sn-glycerol 3-phosphate => CDP-1,2-dioctadecanoylglycerol + Diphosphate  (cytosol)
   Genes: AMCSP09_RS04890
   MetaNetX MNXR82154

54. Phosphatidylglycerol synthase (n-C18:0), EC 2.7.8.5
   CDP-1,2-dioctadecanoylglycerol + Glycerol 3-phosphate => CMP + H+ + Phosphatidylglycerophosphate (dioctadecanoyl, n-C18:0)  (cytosol)
   Genes: AMCSP09_RS13905
   MetaNetX MNXR69698

55. phosphatidylglycerol phosphate phosphatase (n-C18:0), EC 3.1.3.27
   H2O + Phosphatidylglycerophosphate (dioctadecanoyl, n-C18:0) => Phosphatidylglycerol (dioctadecanoyl, n-C18:0) + phosphate  (cytosol)
   Genes: AMCSP09_RS06370
   MetaNetX MNXR69686

56. Phosphatidylserine syntase (n-C18:0), EC 2.7.8.8
   CDP-1,2-dioctadecanoylglycerol + L-serine => CMP + H+ + phosphatidylserine (dioctadecanoyl, n-C18:0)  (cytosol)
   MetaNetX MNXR69817

57. Phosphatidylserine decarboxylase (n-C18:0), EC 4.1.1.65
   H+ + phosphatidylserine (dioctadecanoyl, n-C18:0) => CO2 + phosphatidylethanolamine (dioctadecanoyl, n-C18:0)  (cytosol)
   MetaNetX MNXR69806

58. Phosphatidate phosphatase (n-C18:0), EC 3.1.3.4
   H2O + 1,2-dioctadecanoyl-sn-glycerol 3-phosphate => 1,2-Diacyl-sn-glycerol (dioctadecanoyl, n-C18:0) + phosphate  (cytosol)
   MetaNetX MNXR94236

59. diacylglycerol kinase (n-C18:0), EC 2.7.1.107
   1,2-Diacyl-sn-glycerol (dioctadecanoyl, n-C18:0) + ATP => ADP + H+ + 1,2-dioctadecanoyl-sn-glycerol 3-phosphate  (cytosol)
   Genes: AMCSP09_RS08830
   MetaNetX MNXR94183

60. 1-octadecanoyl-sn-glycerol 3-phosphate O-acyltransferase (n-C18:0), EC 2.3.1.51
   1-octadecanoyl-sn-glycerol 3-phosphate + Octadecanoyl-ACP (n-C18:0ACP) => acyl carrier protein + 1,2-dioctadecanoyl-sn-glycerol 3-phosphate  (cytosol)
   Genes: AMCSP09_RS11705
   MetaNetX MNXR81586

61. glycerol-3-phosphate acyltransferase (C18:1), EC 2.3.1.15
   Glycerol 3-phosphate + cis-octadec-11-enoyl-[acyl-carrier protein] (n-C18:1) => 1-octadec-11-enoyl-sn-glycerol 3-phosphate + acyl carrier protein  (cytosol)
   Genes: AMCSP09_RS03855 and AMCSP09_RS05760
   MetaNetX MNXR82928

62. 1-octadec-7-enoyl-sn-glycerol 3-phosphate O-acyltransferase (n-C18:1), EC 2.3.1.51
   1-octadec-11-enoyl-sn-glycerol 3-phosphate + cis-octadec-11-enoyl-[acyl-carrier protein] (n-C18:1) => acyl carrier protein + 1,2-dioctadec-11-enoyl-sn-glycerol 3-phosphate  (cytosol)
   Genes: AMCSP09_RS11705
   MetaNetX MNXR81588

63. CDP-diacylglycerol synthetase (n-C18:1), EC 2.7.7.41
   CTP + H+ + 1,2-dioctadec-11-enoyl-sn-glycerol 3-phosphate => CDP-1,2-dioctadec-11-enoylglycerol + Diphosphate  (cytosol)
   Genes: AMCSP09_RS04890
   MetaNetX MNXR68654

64. Phosphatidylglycerol synthase (n-C18:1), EC 2.7.8.5
   CDP-1,2-dioctadec-11-enoylglycerol + Glycerol 3-phosphate => CMP + H+ + Phosphatidylglycerophosphate (dioctadec-11-enoyl, n-C18:1)  (cytosol)
   Genes: AMCSP09_RS13905
   MetaNetX MNXR69699

65. phosphatidylglycerol phosphate phosphatase (n-C18:1), EC 3.1.3.27
   H2O + Phosphatidylglycerophosphate (dioctadec-11-enoyl, n-C18:1) => Phosphatidylglycerol (dioctadec-11-enoyl, n-C18:1) + phosphate  (cytosol)
   Genes: AMCSP09_RS06370
   MetaNetX MNXR69687

66. anteisopentadecanoyl-glycerol-3-phosphate O-acyltransferase, EC 2.3.1.15
   fa4coa,Anteiso-C15:0 CoA Anteisopentadecanoyl-CoA + Glycerol 3-phosphate + H+ => 1-anteisopentadecanoyl-sn-glycerol 3-phosphate (12-methyl-tetradecanoyl, anteiso-C15) + CoA  (cytosol)
   Genes: AMCSP09_RS03855 and AMCSP09_RS05760
   MetaNetX MNXR28666

67. anteisopentadecanoyl-1-acylglycerol-3-phosphate O-acyltransferase, EC 2.3.1.51
   1-anteisopentadecanoyl-sn-glycerol 3-phosphate (12-methyl-tetradecanoyl, anteiso-C15) + fa4coa,Anteiso-C15:0 CoA Anteisopentadecanoyl-CoA => CoA + H+ + 1,2-dianteisopentadecanoyl-sn-glycerol 3-phosphate (12-methyl-tetradecanoyl, anteiso-C15)  (cytosol)
   Genes: AMCSP09_RS11705
   MetaNetX MNXR28675

68. anteisopentadecanoyl-phosphatidate cytidylyltransferase, EC 2.7.7.41
   CTP + H+ + 1,2-dianteisopentadecanoyl-sn-glycerol 3-phosphate (12-methyl-tetradecanoyl, anteiso-C15) => CDP-1,2-dianteisopentadecanoylglycerol (12-methyl-tetradecanoyl, anteiso-C15) + Diphosphate  (cytosol)
   Genes: AMCSP09_RS04890
   MetaNetX MNXR80505

69. anteisopentadecanoyl-CDPdiacylglycerolsn-glycerol-3-phosphate 3-phosphatidyltransferase, EC 2.7.8.5
   CDP-1,2-dianteisopentadecanoylglycerol (12-methyl-tetradecanoyl, anteiso-C15) + Glycerol 3-phosphate => CMP + H+ + Phosphatidylglycerophosphate (12-methyl-tetradecanoyl, anteiso-C15)  (cytosol)
   Genes: AMCSP09_RS13905
   MetaNetX MNXR28720

70. anteisopentadecanoyl-Phosphatidylglycerophosphate phosphohydrolase, EC 3.1.3.27
   H2O + Phosphatidylglycerophosphate (12-methyl-tetradecanoyl, anteiso-C15) => Phosphatidylglycerol (12-methyl-tetradecanoyl, anteiso-C15) + phosphate  (cytosol)
   Genes: AMCSP09_RS06370
   MetaNetX MNXR28726

71. anteisoheptadecanoyl-glycerol-3-phosphate O-acyltransferase, EC 2.3.1.15
   fa12coa,Anteiso-C17:0 CoA Anteisoheptadecanoyl-CoA + Glycerol 3-phosphate => 1-anteisoheptadecanoyl-sn-glycerol 3-phosphate (14-methyl-hexadecanoyl, anteiso-C17) + CoA  (cytosol)
   Genes: AMCSP09_RS05760 and AMCSP09_RS03855
   MetaNetX MNXR28663

72. anteisoheptadecanoyl-1-acylglycerol-3-phosphate O-acyltransferase, EC 2.3.1.51
   1-anteisoheptadecanoyl-sn-glycerol 3-phosphate (14-methyl-hexadecanoyl, anteiso-C17) + fa12coa,Anteiso-C17:0 CoA Anteisoheptadecanoyl-CoA => CoA + 1,2-dianteisoheptadecanoyl-sn-glycerol 3-phosphate (14-methyl-hexadecanoyl, anteiso-C17)  (cytosol)
   Genes: AMCSP09_RS11705
   MetaNetX MNXR28671

73. anteisoheptadecanoyl-phosphatidate cytidylyltransferase, EC 2.7.7.41
   CTP + H+ + 1,2-dianteisoheptadecanoyl-sn-glycerol 3-phosphate (14-methyl-hexadecanoyl, anteiso-C17) => CDP-1,2-dianteisoheptadecanoylglycerol (14-methyl-hexadecanoyl, anteiso-C17) + Diphosphate  (cytosol)
   Genes: AMCSP09_RS04890
   MetaNetX MNXR80502

74. anteisoheptadecanoyl-CDPdiacylglycerolsn-glycerol-3-phosphate 3-phosphatidyltransferase, EC 2.7.8.5
   CDP-1,2-dianteisoheptadecanoylglycerol (14-methyl-hexadecanoyl, anteiso-C17) + Glycerol 3-phosphate => CMP + H+ + Phosphatidylglycerophosphate (14-methyl-hexadecanoyl, anteiso-C17)  (cytosol)
   Genes: AMCSP09_RS13905
   MetaNetX MNXR28717

75. anteisoheptadecanoyl-Phosphatidylglycerophosphate phosphohydrolase, EC 3.1.3.27
   H2O + Phosphatidylglycerophosphate (14-methyl-hexadecanoyl, anteiso-C17) => Phosphatidylglycerol (14-methyl-hexadecanoyl, anteiso-C17) + phosphate  (cytosol)
   Genes: AMCSP09_RS06370
   MetaNetX MNXR28723

76. anteisoheptadecanoyl-CDPdiacylglycerol-serine O-phosphatidyltransferase, EC 2.7.8.8
   CDP-1,2-dianteisoheptadecanoylglycerol (14-methyl-hexadecanoyl, anteiso-C17) + L-serine => CMP + H+ + Phosphatidylserine (14-methyl-hexadecanoyl, anteiso-C17)  (cytosol)
   MetaNetX MNXR28684

77. anteisoheptadecanoyl-phosphatidylserine decarboxylase, EC 4.1.1.65
   H+ + Phosphatidylserine (14-methyl-hexadecanoyl, anteiso-C17) => CO2 + Phosphatidylethanolamine (14-methyl-hexadecanoyl, anteiso-C17)  (cytosol)
   MetaNetX MNXR28690

78. anteisoheptadecanoyl-phosphatidic acid phosphatase, EC 3.1.3.4
   H2O + 1,2-dianteisoheptadecanoyl-sn-glycerol 3-phosphate (14-methyl-hexadecanoyl, anteiso-C17) => 1,2-Dianteisoheptadecanoyl-sn-glycerol + phosphate  (cytosol)
   MetaNetX MNXR28696

79. anteisoheptadecanoyl-UDP-glucosyltransferase (monoglucosyl)
   1,2-Dianteisoheptadecanoyl-sn-glycerol + UDPglucose <=> H+ + Monoglucosyl-1,2 dianteisoheptadecanoylglycerol + UDP  (cytosol)
   MetaNetX MNXR80529

80. anteisoheptadecanoyl-UDP-glucosyltransferase (diglucosyl)
   Monoglucosyl-1,2 dianteisoheptadecanoylglycerol + UDPglucose <=> Diglucosyl-1,2 dianteisoheptadecanoylglycerol + H+ + UDP  (cytosol)
   MetaNetX MNXR80520

81. anteisoheptadecanoyl-Diacylglycerol kinase, EC 2.7.1.107
   1,2-Dianteisoheptadecanoyl-sn-glycerol + ATP => ADP + H+ + 1,2-dianteisoheptadecanoyl-sn-glycerol 3-phosphate (14-methyl-hexadecanoyl, anteiso-C17)  (cytosol)
   Genes: AMCSP09_RS08830
   MetaNetX MNXR28711

82. isotetradecanoyl-glycerol-3-phosphate O-acyltransferase, EC 2.3.1.15
   Glycerol 3-phosphate + H+ + fa1coa,Iso-C14:0 CoA Isotetradecanoyl-CoA => 1-isotetradecanoyl-sn-glycerol 3-phosphate (12-methyl-tridecanoyl, iso-C14) + CoA  (cytosol)
   Genes: AMCSP09_RS05760 and AMCSP09_RS03855
   MetaNetX MNXR28664

83. isotetradecanoyl-1-acylglycerol-3-phosphate O-acyltransferase, EC 2.3.1.51
   1-isotetradecanoyl-sn-glycerol 3-phosphate (12-methyl-tridecanoyl, iso-C14) + fa1coa,Iso-C14:0 CoA Isotetradecanoyl-CoA => CoA + H+ + 1,2-diisotetradecanoyl-sn-glycerol 3-phosphate (12-methyl-tridecanoyl, iso-C14)  (cytosol)
   Genes: AMCSP09_RS11705
   MetaNetX MNXR28673

84. isotetradecanoyl-phosphatidate cytidylyltransferase, EC 2.7.7.41
   CTP + H+ + 1,2-diisotetradecanoyl-sn-glycerol 3-phosphate (12-methyl-tridecanoyl, iso-C14) => CDP-1,2-diisotetradecanoylglycerol (12-methyl-tridecanoyl, iso-C14) + Diphosphate  (cytosol)
   Genes: AMCSP09_RS04890
   MetaNetX MNXR80503

85. isotetradecanoyl-CDPdiacylglycerolsn-glycerol-3-phosphate 3-phosphatidyltransferase, EC 2.7.8.5
   CDP-1,2-diisotetradecanoylglycerol (12-methyl-tridecanoyl, iso-C14) + Glycerol 3-phosphate => CMP + H+ + Phosphatidylglycerophosphate (12-methyltridecanoyl, iso-C14)  (cytosol)
   Genes: AMCSP09_RS13905
   MetaNetX MNXR28718

86. isotetradecanoyl-Phosphatidylglycerophosphate phosphohydrolase, EC 3.1.3.27
   H2O + Phosphatidylglycerophosphate (12-methyltridecanoyl, iso-C14) => Phosphatidylglycerol (12-methyltridecanoyl, iso-C14) + phosphate  (cytosol)
   Genes: AMCSP09_RS06370
   MetaNetX MNXR28724

87. isopentadecanoyl-glycerol-3-phosphate O-acyltransferase, EC 2.3.1.15
   Glycerol 3-phosphate + H+ + fa3coa,Iso-C15:0 CoA Isopentadecanoyl-CoA => 1-isopentadecanoyl-sn-glycerol 3-phosphate (13-methyl-tetradecanoyl, iso-C15) + CoA  (cytosol)
   Genes: AMCSP09_RS05760 and AMCSP09_RS03855
   MetaNetX MNXR28665

88. isopentadecanoyl-1-acylglycerol-3-phosphate O-acyltransferase, EC 2.3.1.51
   1-isopentadecanoyl-sn-glycerol 3-phosphate (13-methyl-tetradecanoyl, iso-C15) + fa3coa,Iso-C15:0 CoA Isopentadecanoyl-CoA => CoA + H+ + 1,2-diisopentadecanoyl-sn-glycerol 3-phosphate (13-methyl-tetradecanoyl, iso-C15)  (cytosol)
   Genes: AMCSP09_RS11705
   MetaNetX MNXR28674

89. isopentadecanoyl-phosphatidate cytidylyltransferase, EC 2.7.7.41
   CTP + H+ + 1,2-diisopentadecanoyl-sn-glycerol 3-phosphate (13-methyl-tetradecanoyl, iso-C15) => CDP-1,2-diisopentadecanoylglycerol (13-methyl-tetradecanoyl, iso-C15) + Diphosphate  (cytosol)
   Genes: AMCSP09_RS04890
   MetaNetX MNXR80504

90. isopentadecanoyl-CDPdiacylglycerolsn-glycerol-3-phosphate 3-phosphatidyltransferase, EC 2.7.8.5
   CDP-1,2-diisopentadecanoylglycerol (13-methyl-tetradecanoyl, iso-C15) + Glycerol 3-phosphate => CMP + H+ + Phosphatidylglycerophosphate (13-methyltetradecanoyl, iso-C15)  (cytosol)
   Genes: AMCSP09_RS13905
   MetaNetX MNXR28719

91. isopentadecanoyl-Phosphatidylglycerophosphate phosphohydrolase, EC 3.1.3.27
   H2O + Phosphatidylglycerophosphate (13-methyltetradecanoyl, iso-C15) => Phosphatidylglycerol (13-methyltetradecanoyl, iso-C15) + phosphate  (cytosol)
   Genes: AMCSP09_RS06370
   MetaNetX MNXR28725

92. isohexadecanoyl-glycerol-3-phosphate O-acyltransferase, EC 2.3.1.15
   Glycerol 3-phosphate + H+ + fa6coa,Iso-C16:0 CoA Isohexadecanoyl-CoA => 1-isohexadecanoyl-sn-glycerol 3-phosphate (14-methyl-pentadecanoyl, iso-C16) + CoA  (cytosol)
   Genes: AMCSP09_RS05760 and AMCSP09_RS03855
   MetaNetX MNXR28667

93. isohexadecanoyl-1-acylglycerol-3-phosphate O-acyltransferase, EC 2.3.1.51
   1-isohexadecanoyl-sn-glycerol 3-phosphate (14-methyl-pentadecanoyl, iso-C16) + fa6coa,Iso-C16:0 CoA Isohexadecanoyl-CoA => CoA + H+ + 1,2-diisohexadecanoyl-sn-glycerol 3-phosphate (14-methyl-pentadecanoyl, iso-C16)  (cytosol)
   Genes: AMCSP09_RS11705
   MetaNetX MNXR28676

94. isohexadecanoyl-phosphatidate cytidylyltransferase, EC 2.7.7.41
   CTP + H+ + 1,2-diisohexadecanoyl-sn-glycerol 3-phosphate (14-methyl-pentadecanoyl, iso-C16) => CDP-1,2-diisohexadecanoylglycerol (14-methyl-pentadecanoyl, iso-C16) + Diphosphate  (cytosol)
   Genes: AMCSP09_RS04890
   MetaNetX MNXR80506

95. isohexadecanoyl-CDPdiacylglycerolsn-glycerol-3-phosphate 3-phosphatidyltransferase, EC 2.7.8.5
   CDP-1,2-diisohexadecanoylglycerol (14-methyl-pentadecanoyl, iso-C16) + Glycerol 3-phosphate => CMP + H+ + Phosphatidylglycerophosphate (14-methylpentadecanoyl, iso-C16)  (cytosol)
   Genes: AMCSP09_RS13905
   MetaNetX MNXR28721

96. isohexadecanoyl-Phosphatidylglycerophosphate phosphohydrolase, EC 3.1.3.27
   H2O + Phosphatidylglycerophosphate (14-methylpentadecanoyl, iso-C16) => Phosphatidylglycerol (14-methylpentadecanoyl, iso-C16) + phosphate  (cytosol)
   Genes: AMCSP09_RS06370
   MetaNetX MNXR28727

97. isoheptadecanoyl-glycerol-3-phosphate O-acyltransferase, EC 2.3.1.15
   Glycerol 3-phosphate + fa11coa, Iso-C17:0 CoA Isoheptadecanoyl-CoA => 1-isoheptadecanoyl-sn-glycerol 3-phosphate (15-methyl-hexadecanoyl, iso-C17) + CoA  (cytosol)
   Genes: AMCSP09_RS05760 and AMCSP09_RS03855
   MetaNetX MNXR28662

98. isoheptadecanoyl-1-acylglycerol-3-phosphate O-acyltransferase, EC 2.3.1.51
   1-isoheptadecanoyl-sn-glycerol 3-phosphate (15-methyl-hexadecanoyl, iso-C17) + fa11coa, Iso-C17:0 CoA Isoheptadecanoyl-CoA => CoA + 1,2-diisoheptadecanoyl-sn-glycerol 3-phosphate (15-methyl-hexadecanoyl, iso-C17)  (cytosol)
   Genes: AMCSP09_RS11705
   MetaNetX MNXR28672

99. isoheptadecanoyl-phosphatidate cytidylyltransferase, EC 2.7.7.41
   CTP + H+ + 1,2-diisoheptadecanoyl-sn-glycerol 3-phosphate (15-methyl-hexadecanoyl, iso-C17) => CDP-1,2-diisoheptadecanoylglycerol (15-methyl-hexadecanoyl, iso-C17) + Diphosphate  (cytosol)
   Genes: AMCSP09_RS04890
   MetaNetX MNXR80501

100. isoheptadecanoyl-CDPdiacylglycerolsn-glycerol-3-phosphate 3-phosphatidyltransferase, EC 2.7.8.5
   CDP-1,2-diisoheptadecanoylglycerol (15-methyl-hexadecanoyl, iso-C17) + Glycerol 3-phosphate => CMP + H+ + Phosphatidylglycerophosphate (15-methyl-hexadecanoyl, iso-C17)  (cytosol)
   Genes: AMCSP09_RS13905
   MetaNetX MNXR28716

101. isoheptadecanoyl-Phosphatidylglycerophosphate phosphohydrolase, EC 3.1.3.27
   H2O + Phosphatidylglycerophosphate (15-methyl-hexadecanoyl, iso-C17) => Phosphatidylglycerol (15-methyl-hexadecanoyl, iso-C17) + phosphate  (cytosol)
   Genes: AMCSP09_RS06370
   MetaNetX MNXR28722

102. isoheptadecanoyl-CDPdiacylglycerol-serine O-phosphatidyltransferase, EC 2.7.8.8
   CDP-1,2-diisoheptadecanoylglycerol (15-methyl-hexadecanoyl, iso-C17) + L-serine => CMP + H+ + Phosphatidylserine (15-methyl-hexadecanoyl, iso-C17)  (cytosol)
   MetaNetX MNXR28683

103. isoheptadecanoyl-phosphatidylserine decarboxylase, EC 4.1.1.65
   H+ + Phosphatidylserine (15-methyl-hexadecanoyl, iso-C17) => CO2 + Phosphatidylethanolamine (15-methyl-hexadecanoyl, iso-C17)  (cytosol)
   MetaNetX MNXR28689

104. isoheptadecanoyl-phosphatidic acid phosphatase, EC 3.1.3.4
   H2O + 1,2-diisoheptadecanoyl-sn-glycerol 3-phosphate (15-methyl-hexadecanoyl, iso-C17) => 1,2-Diisoheptadecanoyl-sn-glycerol + phosphate  (cytosol)
   MetaNetX MNXR28695

105. isoheptadecanoyl-Diacylglycerol kinase, EC 2.7.1.107
   1,2-Diisoheptadecanoyl-sn-glycerol + ATP => ADP + H+ + 1,2-diisoheptadecanoyl-sn-glycerol 3-phosphate (15-methyl-hexadecanoyl, iso-C17)  (cytosol)
   Genes: AMCSP09_RS08830
   MetaNetX MNXR28710

106. glycerol-3-phosphate cytidylyltransferase, EC 2.7.7.39
   CTP + Glycerol 3-phosphate + H+ => CDPglycerol + Diphosphate  (cytosol)
   MetaNetX MNXR99874

107. Glycerol-3-Phosphate Dehydrogenase (NAD), EC 1.1.1.94
   Glycerol 3-phosphate + NAD+ <=> Dihydroxyacetone phosphate + H+ + NADH  (cytosol)
   Genes: AMCSP09_RS13260
   MetaNetX MNXR2438

108. glycerol-3-phosphate dehydrogenase (NADP), EC 1.1.1.94
   Glycerol 3-phosphate + NADP+ => Dihydroxyacetone phosphate + H+ + NADPH  (cytosol)
   Genes: AMCSP09_RS13260
   Rhea 11099; KEGG R00844; MetaNetX MNXR99877

109. glycerol 3 phosphate oxidase, EC 1.1.3.21
   Glycerol 3-phosphate + O2 => Dihydroxyacetone phosphate + Hydrogen peroxide  (cytosol)
   Genes: AMCSP09_RS13725
   MetaNetX MNXR14674

110. apolipoprotein N acyl transferase, EC 2.3.1.-
   Acetyl-CoA + H2O + 2,3,4,5-Tetrahydrodipicolinate <=> N Acetyl L 2 amino 6 oxopimelate + CoA  (cytosol)
   Genes: 914137.3.76.peg
   MetaNetX MNXR7835

111. diacylglycerol kinase (n-C12:0), EC 2.7.1.107
   1,2-Diacyl-sn-glycerol (didodecanoyl, n-C12:0) + ATP => ADP + H+ + 1,2-didodecanoyl-sn-glycerol 3-phosphate  (cytosol)
   Genes: AMCSP09_RS08830
   MetaNetX MNXR94179

112. diacylglycerol kinase (n-C14:0), EC 2.7.1.107
   1,2-Diacyl-sn-glycerol (ditetradecanoyl, n-C14:0) + ATP => ADP + H+ + 1,2-ditetradecanoyl-sn-glycerol 3-phosphate  (cytosol)
   Genes: AMCSP09_RS08830
   MetaNetX MNXR94180

113. diacylglycerol kinase (n-C14:1), EC 2.7.1.107
   1,2-Diacyl-sn-glycerol (ditetradec-7-enoyl, n-C14:1) + ATP => ADP + H+ + 1,2-ditetradec-7-enoyl-sn-glycerol 3-phosphate  (cytosol)
   Genes: AMCSP09_RS08830
   MetaNetX MNXR94181

114. diacylglycerol kinase (n-C16:0), EC 2.7.1.107
   1,2-Diacyl-sn-glycerol (dihexadecanoyl, n-C16:0) + ATP => ADP + H+ + 1,2-dihexadecanoyl-sn-glycerol 3-phosphate  (cytosol)
   Genes: AMCSP09_RS08830
   MetaNetX MNXR82117

115. diacylglycerol kinase (n-C16:1), EC 2.7.1.107
   1,2-Diacyl-sn-glycerol (dihexadec-9-enoyl, n-C16:1) + ATP => ADP + H+ + 1,2-dihexadec-9-enoyl-sn-glycerol 3-phosphate  (cytosol)
   Genes: AMCSP09_RS08830
   MetaNetX MNXR94182

116. diacylglycerol kinase (n-C18:1), EC 2.7.1.107
   1,2-Diacyl-sn-glycerol (dioctadec-11-enoyl, n-C18:1) + ATP => ADP + H+ + 1,2-dioctadec-11-enoyl-sn-glycerol 3-phosphate  (cytosol)
   Genes: AMCSP09_RS08830
   MetaNetX MNXR94184

117. Glycerophosphodiester Phosphodiesterase (Glycerophosphocholine), EC 3.1.4.2, 3.1.4.46
   sn-Glycero-3-phosphocholine + H2O => Choline + Glycerol 3-phosphate + H+  (cytosol)
   Genes: AMCSP09_RS08945
   Rhea 16064; KEGG R01030; MetaNetX MNXR100410

118. Glycerophosphodiester phosphodiesterase (Glycerophosphoethanolamine), EC 3.1.4.46
   sn-Glycero-3-phosphoethanolamine + H2O => Ethanolamine + Glycerol 3-phosphate + H+  (cytosol)
   Genes: AMCSP09_RS08945
   MetaNetX MNXR2803

119. Glycerophosphodiester phosphodiesterase (Glycerophosphoglycerol), EC 3.1.4.46
   Glycerophosphoglycerol + H2O => Glycerol 3-phosphate + Glycerol + H+  (cytosol)
   Genes: AMCSP09_RS08945
   MetaNetX MNXR69183

120. anteisopentadecanoyl-Diacylglycerol kinase, EC 2.7.1.107
   1,2-Dianteisopentadecanoyl-sn-glycerol + ATP => ADP + H+ + 1,2-dianteisopentadecanoyl-sn-glycerol 3-phosphate (12-methyl-tetradecanoyl, anteiso-C15)  (cytosol)
   Genes: AMCSP09_RS08830
   MetaNetX MNXR28714

121. isohexadecanoyl-Diacylglycerol kinase, EC 2.7.1.107
   1,2-Diisohexadecanoyl-sn-glycerol + ATP => ADP + H+ + 1,2-diisohexadecanoyl-sn-glycerol 3-phosphate (14-methyl-pentadecanoyl, iso-C16)  (cytosol)
   Genes: AMCSP09_RS08830
   MetaNetX MNXR28715

122. isopentadecanoyl-Diacylglycerol kinase, EC 2.7.1.107
   1,2-Diisopentadecanoyl-sn-glycerol + ATP => ADP + H+ + 1,2-diisopentadecanoyl-sn-glycerol 3-phosphate (13-methyl-tetradecanoyl, iso-C15)  (cytosol)
   Genes: AMCSP09_RS08830
   MetaNetX MNXR28713

123. isotetradecanoyl-Diacylglycerol kinase, EC 2.7.1.107
   1,2-Diisotetradecanoyl-sn-glycerol + ATP => ADP + H+ + 1,2-diisotetradecanoyl-sn-glycerol 3-phosphate (12-methyl-tridecanoyl, iso-C14)  (cytosol)
   Genes: AMCSP09_RS08830
   MetaNetX MNXR28712

Genes: AMCSP09_RS05640, AMCSP09_RS11705, 914137.3.76.peg, AMCSP09_RS04585, AMCSP09_RS08830, AMCSP09_RS04890, AMCSP09_RS03855, AMCSP09_RS05760, AMCSP09_RS13260, AMCSP09_RS13725, AMCSP09_RS04845, AMCSP09_RS13730, AMCSP09_RS08945, AMCSP09_RS06370, AMCSP09_RS13905

Subsystem: Glycerophospholipid metabolism